# Cardiolipin Biosynthesis CL(18:1(9Z)/18:4(6Z,9Z,12Z,15Z)/20:5(5Z,8Z,11Z,14Z,17Z)/16:0) (SMP0215086, PW216779)

Organism: Homo sapiens
Category: Metabolic

## Reactions among these elements
1. Dihydroxyacetone phosphate + NADH => Glycerol 3-phosphate + NAD; catalyst: Glycerol-3-phosphate dehydrogenase [NAD(+)], cytoplasmic (GPD1)
2. Oleoyl-CoA + Glycerol 3-phosphate => Coenzyme A + LysoPA(18:1(9Z)/0:0); catalyst: Glycerol-3-phosphate acyltransferase (GPAM), glycerol-3-phosphate acyltransferase
3. LysoPA(18:1(9Z)/0:0) + Stearidonoyl-CoA => Coenzyme A + PA(18:1(9Z)/18:4(6Z,9Z,12Z,15Z)); catalyst: 1-Acyl-sn-glycerol-3-phosphate acyltransferase epsilon

## Proteins
Glycerol-3-phosphate dehydrogenase [NAD(+)], cytoplasmic (GPD1, P21695); 1-Acyl-sn-glycerol-3-phosphate acyltransferase epsilon (AGPAT5, Q9NUQ2); Phosphatidate cytidylyltransferase 2 (CDS2, O95674); CDP-diacylglycerol--glycerol-3-phosphate 3-phosphatidyltransferase, mitochondrial (PGS1, Q32NB8); Phosphatidylglycerophosphatase and protein-tyrosine phosphatase 1 (PTPMT1, Q8WUK0); Cardiolipin synthase (CRLS1, Q9UJA2); Glycerol-3-phosphate acyltransferase

## Genes in the diagram
GPAM

## Metabolites
Coenzyme A; Cytidine monophosphate; Cytidine triphosphate; Dihydroxyacetone phosphate; Glycerol 3-phosphate; Hydrogen Ion; LysoPA(18:1(9Z)/0:0); NAD; NADH; Oleoyl-CoA; PA(18:1(9Z)/18:4(6Z,9Z,12Z,15Z)); PG(16:0/16:0); Phosphate; Pyrophosphate; Stearidonoyl-CoA; Water

## Description
Cardiolipin (CL) is an important component of the inner mitochondrial membrane where it constitutes about 20% of the total lipid composition. It is essential for the optimal function of numerous enzymes that are involved in mitochondrial energy metabolism (Wikipedia). Cardiolipin biosynthesis occurs mainly in the mitochondria, but there also exists an alternative synthesis route for CDP-diacylglycerol that takes place in the endoplasmic reticulum. This second route may supplement this pathway. All membrane-localized enzymes are coloured dark green in the image. First, dihydroxyacetone phosphate (or glycerone phosphate) from glycolysis is used by the cytosolic enzyme glycerol-3-phosphate dehydrogenase [NAD(+)] to synthesize sn-glycerol 3-phosphate. Second, the mitochondrial outer membrane enzyme glycerol-3-phosphate acyltransferase esterifies an acyl-group to the sn-1 position of sn-glycerol 3-phosphate to form 1-acyl-sn-glycerol 3-phosphate (lysophosphatidic acid or LPA). Third, the enzyme 1-acyl-sn-glycerol-3-phosphate acyltransferase converts LPA into phosphatidic acid (PA or 1,2-diacyl-sn-glycerol 3-phosphate) by esterifying an acyl-group to the sn-2 position of the glycerol backbone. PA is then transferred to the inner mitochondrial membrane to continue cardiolipin synthesis. Fourth, magnesium-dependent phosphatidate cytidylyltransferase catalyzes the conversion of PA into CDP-diacylglycerol. Fifth, CDP-diacylglycerol--glycerol-3-phosphate 3-phosphatidyltransferase synthesizes phosphatidylglycerophosphate (PGP). Sixth, phosphatidylglycerophosphatase and protein-tyrosine phosphatase dephosphorylates PGP to form phosphatidylglycerol (PG). Last, cardiolipin synthase catalyzes the synthesis of cardiolipin by transferring a phosphatidyl group from a second CDP-diacylglycerol to PG. It requires a divalent metal cation cofactor.

## References
PMID 16678169, PMID 21173190, PMID 22409430, PMID 18238778, PMID 16460752, PMID 24549054, PMID 7772607, PMID 14702039, PMID 17974005